filtered-Reactions.tbl (DriesClose/Validation-PaRMMoSaHN): L-lysine biosynthesis II
Organism: an organism or community that the file does not name
8 reactions and 9 genes.

1. meso-2,6-diaminoheptanedioate carboxy-lyase (L-lysine-forming) (rxn00313_c0), EC 4.1.1.20
   H+ + meso-2,6-Diaminopimelate -> CO2 + L-Lysine  (cytosol)
   Genes: KDHFCO_06175

2. ATP:L-aspartate 4-phosphotransferase (rxn00337_c0), EC 2.7.2.4
   ATP + L-Aspartate <-> ADP + 4-Phospho-L-aspartate  (cytosol)
   Genes: KDHFCO_09420

3. L-Aspartate-4-semialdehyde:NADP+ oxidoreductase (phosphorylating) (rxn01643_c0), EC 1.2.1.11
   Phosphate + NADP + L-Aspartate4-semialdehyde <-> H+ + NADPH + 4-Phospho-L-aspartate  (cytosol)
   Genes: KDHFCO_04565

4. L-Aspartate-4-semialdehyde hydro-lyase (adding pyruvate and cyclizing) (rxn01644_c0), EC 4.3.3.7, 4.2.1.52
   Pyruvate + L-Aspartate4-semialdehyde -> H2O + H+ + (2S,4S)-4-Hydroxy-2,3,4,5-tetrahydrodipicolinate  (cytosol)
   Genes: KDHFCO_04580

5. 2,3,4,5-Tetrahydrodipicolinate:NAD+ oxidoreductase (rxn02928_c0), EC 1.17.1.8, 1.3.1.26
   H+ + NADH + (2S,4S)-4-Hydroxy-2,3,4,5-tetrahydrodipicolinate -> H2O + NAD + tetrahydrodipicolinate  (cytosol)
   Genes: KDHFCO_04920

6. 2,3,4,5-Tetrahydrodipicolinate:NADP+ oxidoreductase (rxn02929_c0), EC 1.17.1.8, 1.3.1.26
   H+ + NADPH + (2S,4S)-4-Hydroxy-2,3,4,5-tetrahydrodipicolinate -> H2O + NADP + tetrahydrodipicolinate  (cytosol)
   Genes: KDHFCO_04920

7. N6-Acetyl-LL-2,6-diaminoheptanedioate amidohydrolase (rxn01972_c0), EC 3.5.1.47, 3.1.1.62
   H2O + N-acetyl-LL-2,6-diaminopimelate -> Acetate + LL-2,6-Diaminopimelate  (cytosol)
   Genes: KDHFCO_01550 or KDHFCO_03545 or KDHFCO_08155

8. Acetyl-CoA:L-2,3,4,5-tetrahydrodipicolinate N2-acetyltransferase (rxn03030_c0), EC 2.3.1.89
   CoA + L-2-Acetamido-6-oxopimelate -> H2O + Acetyl-CoA + tetrahydrodipicolinate  (cytosol)
   Genes: KDHFCO_01545